AGORA2 Streptococcus pneumoniae 2082170: Pyruvate metabolism
Organism: Streptococcus pneumoniae 2082170
15 reactions and 17 genes.

1. acetaldehyde dehydrogenase (acetylating) (ACALD), EC 1.2.1.10
   Acetaldehyde + CoA + NAD+ <-> Acetyl-CoA + H+ + NADH  (cytosol)

2. Acetyl-CoA:carbon-dioxide ligase (ADP-forming) (ACCOACL), EC 6.4.1.2
   Acetyl-CoA + Carboxybiotin-carboxyl-carrier protein -> Holocarboxylase (biotin covalent bound to Lys residue of apoC) + Malonyl-CoA  (cytosol)
   Genes: AMCSP18_RS06435 and AMCSP18_RS06440

3. phosphotransacetylase (PTAr), EC 2.3.1.8
   Acetyl-CoA + phosphate <-> Acetyl phosphate + CoA  (cytosol)
   Genes: AMCSP18_RS09655

4. acetate kinase (ACKr), EC 2.7.2.1
   Acetate + ATP <-> Acetyl phosphate + ADP  (cytosol)
   Genes: AMCSP18_RS13730

5. alcohol dehydrogenase (glycerol) (ALCD19), EC 1.1.1.1
   D-Glyceraldehyde + H+ + NADH <-> Glycerol + NAD+  (cytosol)
   Genes: AMCSP18_RS13270 or AMCSP18_RS05805

6. Lactaldehyde Dehydrogenase (LCADi), EC 1.2.1.22
   H2O + (S)-lactaldehyde + NAD+ -> 2 H+ + L-lactate + NADH  (cytosol)
   Genes: AMCSP18_RS14340

7. L-Lactate dehydrogenase, irreversible (L_LACD)
   2 Ferricytochrome c + L-lactate -> 2 Ferrocytochrome C + 2 H+ + Pyruvate  (cytosol)
   Genes: AMCSP18_RS10170

8. pyruvate formate lyase (PFL), EC 2.3.1.54
   CoA + Pyruvate -> Acetyl-CoA + Formate  (cytosol)
   Genes: (AMCSP18_RS06590 or AMCSP18_RS05265) or (AMCSP18_RS05235 or AMCSP18_RS03805)

9. pyruvate oxidase (PYROX), EC 1.2.3.3
   H+ + O2 + phosphate + Pyruvate -> Acetyl phosphate + CO2 + Hydrogen peroxide  (cytosol)
   Genes: AMCSP18_RS07835

10. L-Lactate dehydrogenase (ubiquinone) (L_LACD2), EC 1.1.2.3
   L-lactate + Ubiquinone-8 -> Pyruvate + Ubiquinol-8  (cytosol)
   Genes: AMCSP18_RS10170

11. L-Lactate dehydrogenase (menaquinone) (L_LACD3), EC 1.1.2.3
   L-lactate + Menaquinone 8 -> Menaquinol 8 + Pyruvate  (cytosol)
   Genes: AMCSP18_RS10170

12. phosphoenolpyruvate carboxylase, reversible (PPCr), EC 4.1.1.31
   H+ + Oxaloacetate + phosphate <-> CO2 + H2O + Phosphoenolpyruvate  (cytosol)
   Genes: AMCSP18_RS09500

13. Dihydroxyacetone phosphotransferase (DHAPT), EC 2.7.1.121
   glycerone + Phosphoenolpyruvate -> Dihydroxyacetone phosphate + Pyruvate  (cytosol)
   Genes: AMCSP18_RS09970 or AMCSP18_RS09970

14. Hydroxyacylglutathione Hydrolase (GLYOX), EC 3.1.2.6
   H2O + (R)-S-lactoylglutathionate(1-) -> Reduced glutathione + H+ + D-lactate  (cytosol)
   Genes: AMCSP18_RS12215

15. Lactoylglutathione Lyase (LGTHL), EC 4.4.1.5
   Reduced glutathione + methylglyoxal -> (R)-S-lactoylglutathionate(1-)  (cytosol)
   Genes: AMCSP18_RS09000